One subsystem of EMBL GEMs Collinsella tanakaei YIT 12063, a genome-scale metabolic model of Collinsella tanakaei YIT 12063: 3 reactions and 3 genes.
The model file names no subsystems; reactions are grouped by the subsystem or pathway that their identifiers have in BiGG, VMH, KEGG or MetaCyc, so a group may be only a fragment of its pathway.

1. HSDx, EC 1.1.1.3
   L-Homoserine + Nicotinamide adenine dinucleotide <=> L-Aspartate 4-semialdehyde + H+ + Nicotinamide adenine dinucleotide - reduced  (cytosol)
   Genes: HMPREF9452_RS10925

2. L-allo-Threonine Aldolase, EC 4.1.2.5
   L-Allo-threonine => Acetaldehyde + Glycine  (cytosol)
   Genes: glyA

3. Threonine aldolase, EC 4.1.2.5
   L-Threonine => Acetaldehyde + Glycine  (cytosol)
   Genes: HMPREF9452_RS03645 or glyA

Genes: HMPREF9452_RS10925, glyA, HMPREF9452_RS03645

Subsystem: Glycine, serine, alanine, and threonine metabolism